One subsystem of AGORA 1.03 Weissella cibaria KACC 11862, a genome-scale metabolic model of Weissella cibaria KACC 11862: 7 reactions and 8 genes.

1. 2-dehydro-3-deoxy-6-phosphogalactonate aldolase, EC 4.1.2.21, 4.1.2.55
   2-Dehydro-3-deoxy-D-galactonate 6-phosphate <-> Glyceraldehyde 3-phosphate + pyruvate  (cytosol)
   Genes: g.28337.CDS.756

2. galactose-6-phosphate isomerase
   6-Phospho-D-galactose <-> D-Tagatose 6-phosphate  (cytosol)
   Genes: g.28337.CDS.1747

3. UTP-Glucose-1-Phosphate Uridylyltransferase
   D-Glucose 1-phosphate + H+ + UTP <-> Diphosphate + UDPglucose  (cytosol)
   Genes: g.28337.CDS.371

4. UDPglucose 4-Epimerase, EC 5.1.3.2
   UDPglucose <-> UDP-D-galactose(2-)  (cytosol)
   Genes: g.28337.CDS.844

5. Galactose-1-Phosphate Uridylyltransferase, EC 2.7.7.10, 2.7.7.64
   (2R,3R,4S,5R,6R)-3,4,5-trihydroxy-6-(hydroxymethyl)oxan-2-yl phosphate + H+ + UTP <-> Diphosphate + UDP-D-galactose(2-)  (cytosol)
   Genes: g.28337.CDS.2009

6. b-galactosidase, EC 3.2.1.108, 3.2.1.23
   H2O + Lactose -> D-Galactose + D-glucose  (cytosol)
   Genes: g.28337.CDS.1898 or g.28337.CDS.1766

7. Galactokinase
   ATP + D-Galactose -> ADP + (2R,3R,4S,5R,6R)-3,4,5-trihydroxy-6-(hydroxymethyl)oxan-2-yl phosphate + H+  (cytosol)
   Genes: g.28337.CDS.2039

Subsystem: Galactose metabolism